GCA_900447045.1 (dienerlab/2026_strain_course): L-tyrosine degradation IV (to 4-methylphenol)
Organism: an organism or community that the file does not name
13 reactions and 5 genes.

- H+ + 4-Hydroxyphenylacetate -> CO2 + p-Cresol in the cytosol. 4-hydroxyphenylacetate carboxy-lyase (EC 4.1.1.83), encoded by UAWH01000014_1_1136.
- L-Tyrosine + 4-methylthio 2-oxobutyrate <-> L-Methionine + p-hydroxyphenylpyruvate in the cytosol. methionine aminotransferase (EC 2.6.1.1, 2.6.1.57, 2.6.1.5, 2.6.1.27), encoded by UAWH01000005_1_579 or UAWH01000014_1_424 or UAWH01000014_1_426 or UAWH01000014_1_594.
- L-Glutamate + 4-methylthio 2-oxobutyrate <-> 2-Oxoglutarate + L-Methionine in the cytosol. 2-keto-4-methylthiobutyrate transamination (EC 2.6.1.1, 2.6.1.57, 2.6.1.27), encoded by UAWH01000005_1_579 or UAWH01000014_1_424 or UAWH01000014_1_426 or UAWH01000014_1_594.
- 2-Oxoglutarate + L-Aspartate <-> L-Glutamate + Oxaloacetate in the cytosol. L-Aspartate:2-oxoglutarate aminotransferase (EC 2.6.1.1, 2.6.1.57, 2.6.1.27), encoded by UAWH01000005_1_579 or UAWH01000014_1_424 or UAWH01000014_1_426 or UAWH01000014_1_594.
- 2-Oxoglutarate + L-Tryptophan <-> L-Glutamate + Indolepyruvate in the cytosol. L-Tryptophan:2-oxoglutarate aminotransferase (EC 2.6.1.1, 2.6.1.57, 2.6.1.27), encoded by UAWH01000005_1_579 or UAWH01000014_1_424 or UAWH01000014_1_426 or UAWH01000014_1_594.
- 2-Oxoglutarate + L-Phenylalanine <-> L-Glutamate + Phenylpyruvate in the cytosol. L-Phenylalanine:2-oxoglutarate aminotransferase (EC 2.6.1.1, 2.6.1.57, 2.6.1.27), encoded by UAWH01000005_1_579 or UAWH01000014_1_424 or UAWH01000014_1_426 or UAWH01000014_1_594.
- 2-Oxoglutarate + L-Tyrosine <-> L-Glutamate + p-hydroxyphenylpyruvate in the cytosol. L-Tyrosine:2-oxoglutarate aminotransferase (EC 2.6.1.1, 2.6.1.57, 2.6.1.27), encoded by UAWH01000005_1_579 or UAWH01000014_1_424 or UAWH01000014_1_426 or UAWH01000014_1_594.
- 2-Oxoglutarate + L-Cysteine <-> L-Glutamate + Mercaptopyruvate in the cytosol. L-Cysteine:2-oxoglutarate aminotransferase (EC 2.6.1.1, 2.6.1.57, 2.6.1.27), encoded by UAWH01000005_1_579 or UAWH01000014_1_424 or UAWH01000014_1_426 or UAWH01000014_1_594.
- 2-Oxoglutarate + L-Cysteate <-> L-Glutamate + 3-Sulfopyruvate in the cytosol. L-Cysteate:2-oxoglutarate aminotransferase (EC 2.6.1.1, 2.6.1.57, 2.6.1.27), encoded by UAWH01000005_1_579 or UAWH01000014_1_424 or UAWH01000014_1_426 or UAWH01000014_1_594.
- 2-Oxoglutarate + 3-Sulfinoalanine <-> L-Glutamate + 3-Sulfinopyruvate in the cytosol. 3-Sulfino-L-alanine:2-oxoglutarate aminotransferase (EC 2.6.1.1, 2.6.1.57, 2.6.1.27), encoded by UAWH01000005_1_579 or UAWH01000014_1_424 or UAWH01000014_1_426 or UAWH01000014_1_594.
- 2-Oxoglutarate + 5-Hydroxy-L-tryptophan <-> L-Glutamate + 5-Hydroxyindolepyruvate in the cytosol. 5-Hydroxy-L-tryptophan:2-oxoglutarate aminotransferase (EC 2.6.1.1, 2.6.1.57, 2.6.1.27), encoded by UAWH01000005_1_579 or UAWH01000014_1_424 or UAWH01000014_1_426 or UAWH01000014_1_594.
- 2-Oxoglutarate + (2S,4R)-2-amino-4-hydroxypentanedioate <-> L-Glutamate + (2R)-2-hydroxy-4-oxopentanedioate in the cytosol. L-erythro-4-Hydroxyglutamate:2-oxoglutarate aminotransferase (EC 2.6.1.1, 2.6.1.57, 2.6.1.27), encoded by UAWH01000005_1_579 or UAWH01000014_1_424 or UAWH01000014_1_426 or UAWH01000014_1_594.
- Oxaloacetate + Pretyrosine <-> L-Aspartate + Prephenate in the cytosol. L-arogenate:2-oxoglutarate aminotransferase (EC 2.6.1.1, 2.6.1.57, 2.6.1.27), encoded by UAWH01000005_1_579 or UAWH01000014_1_424 or UAWH01000014_1_426 or UAWH01000014_1_594.

Genes: UAWH01000005_1_579, UAWH01000014_1_424, UAWH01000014_1_426, UAWH01000014_1_594, UAWH01000014_1_1136